One subsystem of AGORA2 Bdellovibrio bacteriovorus HD100, a genome-scale metabolic model of Bdellovibrio bacteriovorus HD100, version 2.01: 22 reactions and 18 genes.

- Ethanol + Nicotinamide adenine dinucleotide ⇌ Acetaldehyde + proton + Nicotinamide adenine dinucleotide - reduced in the cytosol. alcohol dehydrogenase (ethanol) (EC 1.1.1.1, 1.1.1.71), encoded by BD_RS12870 or BD_RS04150.
- Acetaldehyde + Water + Nicotinamide adenine dinucleotide → Acetate + 2 proton + Nicotinamide adenine dinucleotide - reduced in the cytosol. Aldehyde Dehydrogenase (Acetaldehyde, NAD) (EC 1.2.1.3, 1.2.1.5), encoded by BD_RS10365.
- Acetate + ATP + Coenzyme A → Acetyl-CoA + AMP + Diphosphate in the cytosol. Acetyl Coenzyme A Synthetase (EC 6.2.1.1), encoded by acs [BD_RS05920].
- D-Glycerate 2-phosphate ⇌ Water + Phosphoenolpyruvate in the cytosol. Enolase (EC 4.2.1.11), encoded by eno [BD_RS03630].
- ADP + proton + Phosphoenolpyruvate → ATP + Pyruvate in the cytosol. Pyruvate Kinase (EC 2.7.1.40), encoded by pyk [BD_RS09585].
- ATP + hydrogenphosphate + Pyruvate → AMP + proton + Phosphoenolpyruvate + Diphosphate in the cytosol. Pyruvate,phosphate dikinase. (EC 2.7.9.1), encoded by ppdK [BD_RS05260].
- ATP + D-glucose → ADP + D-Glucose 6-phosphate + proton in the cytosol. Hexokinase (D-Glucose:ATP) (EC 2.7.1.1, 2.7.1.2), encoded by BD_RS05570.
- D-Glucose 6-phosphate ⇌ beta-D-glucose 6-phosphate in the cytosol. alpha-D-Glucose 6-phosphate ketol-isomerase (EC 5.3.1.9), encoded by BD_RS03400.
- beta-D-glucose 6-phosphate ⇌ D-Fructose 6-phosphate in the cytosol. beta-D-Glucose 6-phosphate ketol-isomerase (EC 5.3.1.9), encoded by BD_RS03400.
- ATP + D-Fructose 6-phosphate → ADP + D-Fructose 1,6-bisphosphate + proton in the cytosol. Phosphofructokinase (EC 2.7.1.11), encoded by pfkA [BD_RS15470].
- D-Fructose 1,6-bisphosphate ⇌ Dihydroxyacetone phosphate + Glyceraldehyde 3-phosphate in the cytosol. Fructose-Bisphosphate Aldolase (EC 4.1.2.13), encoded by BD_RS10700.
- Dihydroxyacetone phosphate ⇌ Glyceraldehyde 3-phosphate in the cytosol. Triose-Phosphate Isomerase (EC 5.3.1.1), encoded by tpiA [BD_RS04835].
- Glyceraldehyde 3-phosphate + Nicotinamide adenine dinucleotide + hydrogenphosphate ⇌ 3-Phospho-D-glyceroyl phosphate + proton + Nicotinamide adenine dinucleotide - reduced in the cytosol. Glyceraldehyde-3-Phosphate Dehydrogenase (EC 1.2.1.12, 1.2.1.59), encoded by gap [BD_RS04825].
- 3-Phospho-D-glycerate + ATP ⇌ 3-Phospho-D-glyceroyl phosphate + ADP in the cytosol. Phosphoglycerate Kinase (EC 2.7.2.3), encoded by BD_RS04830.
- D-Fructose 1,6-bisphosphate + Water → D-Fructose 6-phosphate + hydrogenphosphate in the cytosol. Fructose-Bisphosphatase (EC 3.1.3.11), encoded by glpX [BD_RS08725].
- D-Glucose 6-phosphate ⇌ D-Fructose 6-phosphate in the cytosol. Glucose-6-Phosphate Isomerase (EC 5.3.1.9), encoded by BD_RS03400.
- D-Glucose 1-phosphate ⇌ D-Glucose 6-phosphate in the cytosol. Phosphoglucomutase (EC 5.4.2.2, 5.4.2.5, 5.4.2.8), encoded by BD_RS00070.
- ATP + beta D-glucose → ADP + beta-D-glucose 6-phosphate + proton in the cytosol. ATPD-glucose 6-phosphotransferase (EC 2.7.1.1), encoded by BD_RS05570.
- dihydrolipoamide + Nicotinamide adenine dinucleotide → proton + lipoamide + Nicotinamide adenine dinucleotide - reduced in the cytosol. pyruvate dehydrogenase (dihydrolipoamide dehydrogenase) (EC 1.8.1.4), encoded by lpdA [BD_RS03560] or lpdA [BD_RS12500].
- ATP + D-Tagatose 6-phosphate → ADP + proton + D-Tagatose 1,6-biphosphate in the cytosol. Phosphofructokinase (EC 2.7.1.11), encoded by pfkA [BD_RS15470].
- D-Glycerate 2-phosphate ⇌ 3-Phospho-D-glycerate in the cytosol. Phosphoglycerate Mutase (EC 5.4.2.1, 5.4.2.11, 5.4.2.12), encoded by gpmA [BD_RS12485].
- D-Glyceraldehyde + Water + Nicotinamide adenine dinucleotide ⇌ D-glycerate + 2 proton + Nicotinamide adenine dinucleotide - reduced in the cytosol. D-Glyceraldehyde:NAD+ Oxidoreductase Ec:1.2.1.3, encoded by BD_RS10365.

Subsystem: Glycolysis/gluconeogenesis